One subsystem of GCF_001422545 (apachecolab/GEM-Generation-Pipeline), a genome-scale metabolic model of an organism or community that the file does not name: 4 reactions.
The model file names no subsystems; reactions are grouped by the subsystem or pathway that their identifiers have in BiGG, VMH, KEGG or MetaCyc, so a group may be only a fragment of its pathway.

1. 3-oxoadipate enol-lactone hydrolase, EC 3.1.1.24
   5-Oxo-4,5-dihydrofuran-2-acetate + H2O → 3-Oxoadipate + H+  (cytosol)

2. 3-oxoadipate CoA-transferase, EC 2.8.3.6
   3-Oxoadipate + Succinyl-CoA → 3-Oxoadipyl-CoA + Succinate  (cytosol)

3. Protocatechuate 3 4 dioxygenase, EC 1.13.11.3
   3,4-Dihydroxybenzoate + O2 → Cis,cis-Butadiene-1,2,4-tricarboxylate + 2 H+  (cytosol)

4. 3 carboxy cis cis muconate cycloisomerase, EC 5.5.1.2
   Cis,cis-Butadiene-1,2,4-tricarboxylate + H+ → 4-Carboxymuconolactone  (cytosol)

Subsystem: Aromatic Compounds Degradation, B Ketoadipate pathway